De Novo Triacylglycerol Biosynthesis TG(18:1(11Z)/22:6(4Z,7Z,10Z,13Z,16Z,19Z)/22:5(7Z,10Z,13Z,16Z,19Z)) (SMP0022135, PW023010)

Organism: Homo sapiens
Category: Metabolite Pathway / Metabolic

Summary:
A triglyceride (TG, triacylglycerol, TAG, or triacylglyceride) is an ester derived from glycerol and three fatty acids. Triglycerides are the main constituents of body fat in humans and other animals, as well as vegetable fat. They are also present in the blood to enable the bidirectional transference of adipose fat and blood glucose from the liver, and are a major component of human skin oils. (Wikipedia) De novo biosynthesis of triglycerides is also known as the phosphatidic acid pathway, and it is mainly associated with the liver and adipose tissue. All membrane-localized enzymes are coloured dark green in the image. First, dihydroxyacetone phosphate (or glycerone phosphate) from glycolysis is used by the cytosolic enzyme glycerol-3-phosphate dehydrogenase [NAD(+)] to synthesize sn-glycerol 3-phosphate. Second, the mitochondrial outer membrane enzyme glycerol-3-phosphate acyltransferase esterifies an acyl-group to the sn-1 position of sn-glycerol 3-phosphate to form 1-acyl-sn-glycerol 3-phosphate (lysophosphatidic acid or LPA). The next three steps are localized to the endoplasmic reticulum membrane. The enzyme 1-acyl-sn-glycerol-3-phosphate acyltransferase converts LPA into phosphatidic acid (1,2-diacyl-sn-glycerol 3-phosphate) by esterifying an acyl-group to the sn-2 position of the glycerol backbone. Next, magnesium-dependent phosphatidate phosphatase catalyzes the conversion of phosphatidic acid into diacylglycerol. Last, the enzyme diacylglycerol O-acyltransferase synthesizes triacylglycerol from diacylglycerol and a fatty acyl-CoA.

Reactions:
1. NADH + Dihydroxyacetone phosphate + Hydrogen Ion => NAD + Glycerol 3-phosphate; catalysed by Glycerol-3-phosphate dehydrogenase [NAD(+)], cytoplasmic (GPD1)
2. Glycerol 3-phosphate + cis-Vaccenoyl-CoA => Coenzyme A + LPA(18:1(11Z)/0:0); catalysed by Glycerol-3-phosphate acyltransferase 1, mitochondrial (GPAM)
3. Docosahexaenoyl-CoA + LPA(18:1(11Z)/0:0) => Coenzyme A + PA(18:1(11Z)/22:6(4Z,7Z,10Z,13Z,16Z,19Z)); catalysed by 1-acyl-sn-glycerol-3-phosphate acyltransferase alpha (AGPAT1)
4. Water + PA(18:1(11Z)/22:6(4Z,7Z,10Z,13Z,16Z,19Z)) => DG(18:1(11Z)/22:6(4Z,7Z,10Z,13Z,16Z,19Z)/0:0) + Phosphate; catalysed by Phosphatidate phosphatase LPIN1 (LPIN1)
5. Clupanodonoyl-CoA + DG(18:1(11Z)/22:6(4Z,7Z,10Z,13Z,16Z,19Z)/0:0) => Coenzyme A + TG(18:1(11Z)/22:6(4Z,7Z,10Z,13Z,16Z,19Z)/22:5(7Z,10Z,13Z,16Z,19Z)); catalysed by Diacylglycerol O-acyltransferase 1 (DGAT1)

Linked pathways:
Glycolysis via Dihydroxyacetone phosphate

Proteins:
Glycerol-3-phosphate acyltransferase 1, mitochondrial (GPAM, Q9HCL2); Glycerol-3-phosphate dehydrogenase [NAD(+)], cytoplasmic (GPD1, P21695); 1-acyl-sn-glycerol-3-phosphate acyltransferase alpha (AGPAT1, Q99943); Diacylglycerol O-acyltransferase 1 (DGAT1, O75907); Phosphatidate phosphatase LPIN1 (LPIN1, Q14693)

Metabolites:
Clupanodonoyl-CoA; Coenzyme A; DG(18:1(11Z)/22:6(4Z,7Z,10Z,13Z,16Z,19Z)/0:0); Dihydroxyacetone phosphate; Docosahexaenoyl-CoA; Glycerol 3-phosphate; Hydrogen Ion; LPA(18:1(11Z)/0:0); NAD; NADH; PA(18:1(11Z)/22:6(4Z,7Z,10Z,13Z,16Z,19Z)); Phosphate; TG(18:1(11Z)/22:6(4Z,7Z,10Z,13Z,16Z,19Z)/22:5(7Z,10Z,13Z,16Z,19Z)); Water; cis-Vaccenoyl-CoA

References:
PMID 18238778, PMID 21873652, PMID 16214399, PMID 8944226, PMID 24549054, PMID 7772607, PMID 14702039, PMID 17974005